One subsystem of 1316409.3 (emmamglass/PATHGENN), a genome-scale metabolic model of Streptococcus sp. HSISB1: 27 reactions and 36 genes.
The model file names no subsystems; reactions are grouped by the subsystem or pathway that their identifiers have in BiGG, VMH, KEGG or MetaCyc, so a group may be only a fragment of its pathway.
The model names genes by KEGG entries, such as sga:GALLO_0882. These are probably homologs, not this organism's own genes.

reaction | equation | compartment | EC | gene rule | PMID
L-Cystine L-Cysteine-Lyase (Deaminating) | L-Cystine + H2O <-> Thiocysteine + NH3 + Pyruvate | cytosol | 4.4.1.1, 4.4.1.8 | sga:GALLO_0882 or sif:Sinf_1496 or fpe:Ferpe_0257 or sga:GALLO_1767 | -
3-Mercaptopyruvate:cyanide sulfurtransferase | Sulfite + Mercaptopyruvate <-> Pyruvate + H2S2O3 | cytosol | 2.8.1.2 | frc:KX01_414 | -
5'-methylthioadenosine nucleosidase | 5-Methylthioadenosine + H2O <-> 5-Methylthio-D-ribose + Adenine | cytosol | 3.2.2.16, 3.2.2.9 | slu:KE3_1563 | -
S-Adenosyl-L-homocysteine homocysteinylribohydrolase | H2O + S-Adenosyl-homocysteine <-> Adenine + S-Ribosylhomocysteine | cytosol | 3.2.2.9 | slu:KE3_1563 | -
S-(5-deoxy-D-ribos-5-yl)-L-homocysteine homocysteine-lyase[(4S)-4,5-dihydroxypentan-2,3-dione-forming] | S-Ribosylhomocysteine -> N-(3-Oxododecanoyl)homoserine lactone + Homocysteine | cytosol | 4.4.1.21 | sga:GALLO_0486 | -
S-Adenosyl-L-methionine:L-homocysteine S-methyltransferase | S-Adenosyl-L-methionine + Homocysteine -> S-Adenosyl-homocysteine + L-Methionine + H+ | cytosol | 2.1.1.10 | sga:GALLO_1252 | -
DNA (cytosine-5-)-methyltransferase | DNA cytosine + S-Adenosyl-L-methionine <-> DNA 5-methylcytosine + S-Adenosyl-homocysteine + H+ | cytosol | 2.1.1.37 | avt:NCTC3438_00795 or lsn:LSA_1p00140 or ank:AnaeK_3948 or hap:HAPS_1919 | -
Methionine Adenosyltransferase | H2O + ATP + L-Methionine -> Phosphate + PPi + S-Adenosyl-L-methionine + H+ | cytosol | 2.5.1.6 | slu:KE3_0672 | -
5-Methyltetrahydrofolate:L-homocysteine S-methyltransferase | 5-Methyltetrahydrofolate + Homocysteine <-> L-Methionine + Tetrahydrofolate | cytosol | 2.1.1.13 | daa:AKL17_2636 or sagr:SAIL_20510 | -
2-keto-4-methylthiobutyrate transamination | 4-methylthio 2-oxobutyrate + L-Glutamate <-> 2-Oxoglutarate + L-Methionine | cytosol | 2.6.1.5, 2.6.1.57 | mdv:C5Q96_00430 or slu:KE3_0636 | -
L-Cysteate:2-oxoglutarate aminotransferase | L-Cysteate + 2-Oxoglutarate <-> 3-Sulfopyruvate + L-Glutamate | cytosol | 2.6.1.1 | barb:AOA66_0838 or hfe:HFELIS_01330 | -
3-Sulfino-L-Alanine:2-Oxoglutarate Aminotransferase | 3-Sulfinoalanine + 2-Oxoglutarate <-> 3-Sulfinopyruvate + L-Glutamate | cytosol | 2.6.1.1 | barb:AOA66_0838 or hfe:HFELIS_01330 | -
CGT | Mercaptopyruvate + L-Glutamate <-> 2-Oxoglutarate + L-Cysteine | cytosol | 2.6.1.1, 2.6.1.3 | barb:AOA66_0838 or hfe:HFELIS_01330 | -
L-Cysteine Hydrogen-Sulfide-Lyase (Deaminating; Pyruvate-Forming) | L-Cysteine + H2O -> NH3 + Pyruvate + H2S + H+ | cytosol | 4.1.99.1, 4.4.1.1, 4.4.1.28 | sga:GALLO_0882 or sif:Sinf_1496 or fpe:Ferpe_0257 or sga:GALLO_1767 | -
Cysteine Synthase | H2S + O-Acetyl-L-serine -> Acetate + L-Cysteine | cytosol | 2.5.1.47, 2.5.1.65 | sif:Sinf_0410 or clt:CM240_1282 | -
O-Acetyl-L-Homoserine Succinate-Lyase (Adding Cysteine) | L-Cysteine + O-Acetyl-L-homoserine -> Acetate + H+ + Cystathionine | cytosol | 2.5.1.48 | sif:Sinf_1497 | -
O-Succinylhomoserine (Thiol)-Lyase | L-Cysteine + O-Succinyl-L-homoserine -> Succinate + H+ + (2R)-2-azaniumyl-4-{[(2R)-2-azaniumyl-2-carboxylatoethyl]sulfanyl}butanoate | cytosol | 2.5.1.48, 4.2.99.9 | sif:Sinf_1497 | -
Beta-cystathionase | (2R)-2-azaniumyl-4-{[(2R)-2-azaniumyl-2-carboxylatoethyl]sulfanyl}butanoate + H2O -> NH3 + Pyruvate + Homocysteine | cytosol | 4.4.1.8 | sga:GALLO_0882 or sif:Sinf_1496 or fpe:Ferpe_0257 or sga:GALLO_1767 | -
5-Methyltetrahydropteroyltriglutamate---Homocysteine S-Methyltransferase | Homocysteine + 5-Methyltetrahydropteroyltri-L-glutamate -> L-Methionine + Tetrahydropteroyltri-L-glutamate | cytosol | 2.1.1.14 | sif:Sinf_1134 or slu:KE3_0701 | -
L-methionine:oxidized-thioredoxin S-oxidoreductase | H2O + L-Methionine + trdox <-> L-Methionine S-oxide + trdrd | cytosol | 1.8.4.13, 1.8.4.14 | sif:Sinf_0596 | -
O-Acetyl-L-Homoserine:Hydrogen Sulfide S-(3-Amino-3-Carboxypropyl)Transferase | H2S + O-Acetyl-L-homoserine -> Acetate + Homocysteine | cytosol | 2.5.1.49, 4.2.99.10 | sif:Sinf_1010 or mbry:B1812_01580 | -
3-Mercaptolactate:NAD+ oxidoreductase | 3-Mercaptolactate + NAD <-> NADH + H+ + Mercaptopyruvate | cytosol | 1.1.1.27 | slu:KE3_1052 or sif:Sinf_1167 | -
Homoserine O-Succinyltransferase | Succinyl-CoA + L-Homoserine -> O-Succinyl-L-homoserine + CoA | cytosol | 2.3.1.46 | sif:Sinf_0641 | -
METBALT-RXN | H2O + O-Succinyl-L-homoserine -> Succinate + NH3 + H+ + 2-Oxobutyrate | cytosol | 2.5.1.48, 4.3.1.- | sif:Sinf_1497 | -
Acetyl-CoA:L-homoserine O-acetyltransferase | Acetyl-CoA + L-Homoserine -> O-Acetyl-L-homoserine + CoA | cytosol | 2.3.1.31 | sif:Sinf_0641 | -
Serine Acetyltransferase | Acetyl-CoA + L-Serine <-> CoA + O-Acetyl-L-serine | cytosol | 2.3.1.30 | mpl:Mpal_1220 or slu:KE3_0174 or bth:BT_2875 or scl:sce7326 | -
L-Serine hydro-lyase (deaminating) | L-Serine <-> Dehydroalanine + H2O | cytosol | 4.3.1.17 | sif:Sinf_1940 or slu:KE3_2003 | -

Subsystem: Cysteine and methionine metabolism